D-Amino acid metabolism - Pyrococcus furiosus COM1
KEGG pathway pfi00470
Organism: Pyrococcus furiosus COM1 (Prokaryotes > Archaea > Methanobacteriota > Pyrococcus)
Projected from a reference pathway through KEGG orthologs, so not all of it need apply to this organism.
Class: Metabolism > Metabolism of other amino acids

Reactions
- L-Aspartate <=> D-Aspartate (R00491, EC 5.1.1.13). Catalysed by aspartate racemase: PFC_04130, PFC_10230.
- D-Glutamine => D-Glutamate. D-Glutamine + H2O <=> D-Glutamate + Ammonia (R01579, EC 3.5.1.2). Catalysed by phosphoribosylformylglycinamidine synthase subunit PurQ / glutaminase: PFC_00045.

Compounds on the reference map, across all species
Pyruvate; L-Glutamate; 2-Oxoglutarate; Oxaloacetate; Glycine; L-Alanine; L-Lysine; L-Aspartate; L-Arginine; L-Glutamine; L-Serine; L-Methionine; L-Ornithine; L-Phenylalanine; Acetaldehyde; L-Cysteine; D-Alanine; Putrescine; L-Histidine; L-Proline; Phenylpyruvate; L-Threonine; D-Glutamate; D-Aspartate; 5-Aminopentanoate; 2,5-Dioxopentanoate; D-Ornithine; N-Acetyl-L-glutamate; LL-2,6-Diaminoheptanedioate; meso-2,6-Diaminoheptanedioate; UDP-N-acetylmuramoyl-L-alanyl-D-glutamate; D-Lysine; D-Serine; D-Proline; D-Arginine; D-Cysteine; D-Glutamine; D-Threonine; D-Methionine; D-Alanyl-D-alanine; 5-Amino-2-oxopentanoic acid; Hydroxyproline; 4-Methylthio-2-oxobutanoic acid; Bacitracin; Cadaverine; D-Lombricine; 5-Oxo-D-proline; D-Phenylalanine; N-Phospho-D-lombricine; 6-Amino-2-oxohexanoate; 2-Amino-4-oxopentanoic acid; cis-4-Hydroxy-D-proline; 1-Pyrroline-2-carboxylate; 5-Guanidino-2-oxopentanoate; 5-D-Glutamyl-D-glutamyl-peptide; (2R,4S)-2,4-Diaminopentanoate; O-D-Alanyl-poly(ribitol phosphate); 1-Pyrroline-4-hydroxy-2-carboxylate; D-Alanyl-alanyl-poly(glycerolphosphate); (2R,5S)-2,5-Diaminohexanoate; N-Acetyl-D-phenylalanine; 2-Amino-5-oxohexanoate; Linatine; 2-Oxo-4-hydroxy-5-aminovalerate; Pyrrole-2-carboxylate; D-Histidine; Staphylopine; (2S)-2-Amino-4-{[(1R)-1-carboxy-2-(1H-imidazol-4-yl)ethyl]amino}butanoate; N-Acetyl-D-glutamate

Related pathways
- Glycolysis / Gluconeogenesis; Citrate cycle (TCA cycle); Alanine, aspartate and glutamate metabolism; Glycine, serine and threonine metabolism; Cysteine and methionine metabolism; Lysine biosynthesis; Arginine and proline metabolism; Histidine metabolism; Phenylalanine metabolism; Pyruvate metabolism
